Pathway: Lipoic acid metabolism - Streptococcus parasanguinis FW213
KEGG pathway scf00785
Organism: Streptococcus parasanguinis FW213 (Prokaryotes > Bacteria > Bacilli > Streptococcus)
Projected from a reference pathway through KEGG orthologs, so not all of it need apply to this organism.
Class: Metabolism > Metabolism of cofactors and vitamins

## Pyruvate oxidation, pyruvate => acetyl-CoA (module M00307, complete in this genome)
Step 1: Pyruvate + Thiamin diphosphate => 2-(alpha-Hydroxyethyl)thiamine diphosphate. Pyruvate + Thiamin diphosphate <=> 2-(alpha-Hydroxyethyl)thiamine diphosphate + CO2 (R00014, EC 1.2.4.1). Catalysed by pyruvate dehydrogenase E1 component subunit alpha: pdhA (Spaf_1063); pyruvate dehydrogenase E1 component subunit beta: pdhB (Spaf_1062).
Step 2: 2-(alpha-Hydroxyethyl)thiamine diphosphate + Enzyme N6-(lipoyl)lysine <=> [Dihydrolipoyllysine-residue acetyltransferase] S-acetyldihydrolipoyllysine + Thiamin diphosphate (R03270, EC 1.2.4.1). Catalysed by pyruvate dehydrogenase E1 component subunit alpha: pdhA; pyruvate dehydrogenase E1 component subunit beta: pdhB.
Step 3: [Dihydrolipoyllysine-residue acetyltransferase] S-acetyldihydrolipoyllysine => Acetyl-CoA + Enzyme N6-(dihydrolipoyl)lysine. Acetyl-CoA + Enzyme N6-(dihydrolipoyl)lysine <=> CoA + [Dihydrolipoyllysine-residue acetyltransferase] S-acetyldihydrolipoyllysine (R02569, EC 2.3.1.12). Catalysed by pyruvate dehydrogenase E2 component (dihydrolipoyllysine-residue acetyltransferase): pdhC (Spaf_1061).
- Alternative to steps 1-3: Pyruvate => Acetyl-CoA. Pyruvate + CoA + NAD+ <=> Acetyl-CoA + CO2 + NADH + H+ (R00209, EC 1.2.1.104). Catalysed by pyruvate dehydrogenase E1 component subunit alpha: pdhA; pyruvate dehydrogenase E1 component subunit beta: pdhB; dihydrolipoyl dehydrogenase: pdhD (Spaf_1060); pyruvate dehydrogenase E2 component (dihydrolipoyllysine-residue acetyltransferase): pdhC.
Step 4: Enzyme N6-(dihydrolipoyl)lysine <=> Enzyme N6-(lipoyl)lysine. Enzyme N6-(dihydrolipoyl)lysine + NAD+ <=> Enzyme N6-(lipoyl)lysine + NADH + H+ (R07618, EC 1.8.1.4). Catalysed by dihydrolipoyl dehydrogenase: pdhD.

## Further reactions
- Dihydrolipoylprotein <=> Lipoylprotein. Dihydrolipoylprotein + NAD+ <=> Lipoylprotein + NADH + H+ (R03815, EC 1.8.1.4). Catalysed by dihydrolipoyl dehydrogenase: pdhD.
- (R)-Lipoate => Lipoyl-AMP. ATP + (R)-Lipoate <=> Diphosphate + Lipoyl-AMP (R07770, EC 6.3.1.20). Catalysed by lipoate---protein ligase: lplA (Spaf_1059).
- Octanoic acid => [Lipoyl-carrier protein E2]-N6-octanoyl-L-lysine. ATP + Octanoic acid + Lipoyl-carrier protein E2 <=> [Lipoyl-carrier protein E2]-N6-octanoyl-L-lysine + AMP + Diphosphate (R12429, EC 6.3.1.20). Catalysed by lipoate---protein ligase: lplA.
- (R)-Lipoate => Lipoylprotein. ATP + (R)-Lipoate + Glycine cleavage system H <=> Lipoylprotein + AMP + Diphosphate (R12433, EC 6.3.1.20). Catalysed by lipoate---protein ligase: lplA.
- Dihydrolipoate => Dihydrolipoyl-AMP. ATP + Dihydrolipoate <=> Dihydrolipoyl-AMP + Diphosphate (R12434). Catalysed by lipoate---protein ligase: lplA.
- (R)-Lipoate => Enzyme N6-(lipoyl)lysine. ATP + (R)-Lipoate + Lipoyl-carrier protein E2 <=> Enzyme N6-(lipoyl)lysine + AMP + Diphosphate (R12449, EC 6.3.1.20). Catalysed by lipoate---protein ligase: lplA.

## Modules complete in this genome
- Pyruvate oxidation, pyruvate => acetyl-CoA (M00307)
